Alanine and Aspartate Metabolism in Shewanella oneidensis
Subsystem of MR1 (Unsaif/metabolic_modelling_advancements), a genome-scale metabolic model of Shewanella oneidensis. It holds 7 reactions and 8 genes.
The model file names no subsystems; reactions are grouped by the subsystem or pathway that their identifiers have in BiGG, VMH, KEGG or MetaCyc, so a group may be only a fragment of its pathway.

1. Alanine racemase, EC 5.1.1.1
   L-Alanine <=> D-Alanine  (cytosol)
   Genes: NP_719447.1

2. L-alanine transaminase, EC 2.6.1.2
   2-Oxoglutarate + L-Alanine <=> L-Glutamate + Pyruvate  (cytosol)
   Genes: NP_718070.1

3. Aspartate transaminase, EC 2.6.1.1
   2-Oxoglutarate + L-Aspartate <=> L-Glutamate + Oxaloacetate  (cytosol)
   Genes: NP_717940.1

4. E L-alanine-alpha-keto acid aminotransferase, EC 2.6.1.12
   L-Alanine + Oxaloacetate <=> L-Aspartate + Pyruvate  (cytosol)
   Genes: NP_719867.2

5. Asparagine synthase (glutamine-hydrolysing), EC 6.3.5.4
   L-Aspartate + ATP + L-Glutamine + H2O => AMP + L-Asparagine + L-Glutamate + H+ + Diphosphate  (cytosol)
   Genes: NP_718348.1 or NP_718731.1

6. L-asparaginase, EC 3.5.1.38
   L-Asparagine + H2O => L-Aspartate + Ammonium  (cytosol)
   Genes: NP_717718.2 or NP_718011.1

7. L-asparaginase, EC 3.5.1.38
   L-Asparagine + H2O => L-Aspartate + Ammonium  (periplasm)
   Genes: NP_718011.1

Genes: NP_719447.1, NP_718070.1, NP_717718.2, NP_718011.1, NP_718348.1, NP_718731.1, NP_717940.1, NP_719867.2